A KEGG organism pathway
Organism: Monopterus albus (swamp eel) (Eukaryotes > Animals > Fishes > other Teleostei) (part 10 of 13)
Projected from a reference pathway through KEGG orthologs, so not all of it need apply to this organism.

## Further reactions
  Estrone <=> Estradiol-17beta. Estradiol-17beta + NADP+ <=> Estrone + NADPH + H+ (R02353, EC 1.1.1.62). Catalysed by 17beta-estradiol 17-dehydrogenase: hsd17b1; 17beta-estradiol 17-dehydrogenase / very-long-chain 3-oxoacyl-CoA reductase: hsd20b2, hsd17b12b, hsd17b12a; 17beta-estradiol 17-dehydrogenase / 3alpha(17beta)-hydroxysteroid dehydrogenase (NAD+): hsd17b2; 17beta-estradiol 17-dehydrogenase / 3alpha(17beta)-hydroxysteroid dehydrogenase (NAD+) / 3-oxoacyl-[acyl-carrier protein] reductase alpha subunit: hsd17b8; 17beta-estradiol 17-dehydrogenase / 3beta-hydroxysteroid 3-dehydrogenase: hsd17b7.
  Estrone <=> 16alpha-Hydroxyestrone. Estrone + H+ + Oxygen + NADPH <=> 16alpha-Hydroxyestrone + NADP+ + H2O (R02356, EC 1.14.14.1). Catalysed by cytochrome P450 family 3 subfamily A: cyp3a65.
  Thymine <=> Thymidine. Thymidine + Orthophosphate <=> Thymine + 2-Deoxy-D-ribose 1-phosphate (R01570, EC 2.4.2.4). Catalysed by thymidine phosphorylase: tymp (109974602).
  Thymidine <=> dTMP. ATP + Thymidine <=> ADP + dTMP (R01567, EC 2.7.1.21). Catalysed by thymidine kinase: tk1 (109957850), tk2 (109964330).
  dTMP <=> dTDP. dTDP + H2O <=> dTMP + Orthophosphate (R02092, EC 3.6.1.5). Catalysed by apyrase: entpd3, entpd1.
  dTDP <=> dTTP. dTTP + H2O <=> dTDP + Orthophosphate (R02095, EC 3.6.1.5). Catalysed by apyrase: entpd3, entpd1.
  dTTP <=> dTMP. dTTP + H2O <=> dTMP + Diphosphate (R11323, EC 3.6.1.9, 3.6.1.-). Catalysed by ectonucleotide pyrophosphatase/phosphodiesterase family member 1/3: enpp1, 109973202; putative bifunctional nucleoside triphosphate pyrophosphatase / methyltransferase: asmtl.
  Thymidine <=> dTMP. dTMP + H2O <=> Thymidine + Orthophosphate (R01569, EC 3.1.3.5, 3.1.3.89). Catalysed by 5'-nucleotidase: 109956373, nt5c2b, 109962310, 109963467, nt5c2a, 109968368, nt5m, nt5c1aa; 5'-deoxynucleotidase: hddc2; 5'-nucleotidase: nt5e.
  iGb4-Cer + UDP-N-acetyl-D-galactosamine <=> (Gal)2 (GalNAc)2 (Glc)1 (Cer)1. UDP-N-acetyl-D-galactosamine + iGb4-Cer <=> UDP + G02977 (R11322, EC 2.4.1.88). Catalysed by globoside alpha-N-acetylgalactosaminyltransferase: 109956078, 109972655.
  Thomsen-Friedenreich antigen <=> Sialyl T antigen. CMP-N-acetylneuraminate + Thomsen-Friedenreich antigen <=> CMP + Sialyl T antigen (R05913, EC 2.4.3.4). Catalysed by beta-galactoside alpha-2,3-sialyltransferase (sialyltransferase 4A): 109973951; beta-galactoside alpha-2,3-sialyltransferase (sialyltransferase 4B): st3gal2 (109962514).
  Sialyl T antigen <=> (Gal)1 (GalNAc)1 (Neu5Ac)2 (Ser/Thr)1. CMP-N-acetylneuraminate + Sialyl T antigen <=> CMP + G00027 (R05914, EC 2.4.3.3, 2.4.3.7). Catalysed by N-acetylgalactosaminide alpha-2,6-sialyltransferase (sialyltransferase 7C): st6galnac3 (109955309); N-acetylgalactosaminide alpha-2,6-sialyltransferase (sialyltransferase 7D): st6galnac4 (109972319); alpha-N-acetylgalactosaminide alpha-2,6-sialyltransferase (sialyltransferase 7A): 109953680; alpha-N-acetylgalactosaminide alpha-2,6-sialyltransferase (sialyltransferase 7B): st6galnac2 (109959622), st6galnac (109962782).
  (GalNAc)1 (GlcNAc)1 (Ser/Thr)1 <=> (Gal)1 (GalNAc)1 (GlcNAc)1 (Ser/Thr)1. UDP-D-galactose + G00031 <=> UDP + G00032 (R07628, EC 2.4.1.-). Catalysed by beta-1,4-galactosyltransferase 5: b4galt5.
  Biotin <=> Biotinyl-5'-AMP. ATP + Biotin <=> Diphosphate + Biotinyl-5'-AMP (R01074, EC 6.3.4.10, 6.3.4.11, 6.3.4.15, 6.3.4.9). Catalysed by biotin---protein ligase: hlcs (109972019).
  Biotinyl-5'-AMP <=> Holo-[carboxylase]. Biotinyl-5'-AMP + Apo-[carboxylase] <=> AMP + Holo-[carboxylase] (R05145, EC 6.3.4.10, 6.3.4.11, 6.3.4.15, 6.3.4.9). Catalysed by biotin---protein ligase: hlcs.
  HCO3- <=> CO2. HCO3- + H+ <=> CO2 + H2O (R10092, EC 4.2.1.1). Catalysed by carbonic anhydrase: car15 (109951302), ca5a (109962543), 109964119, ca7 (109964765), ca6 (109970482), ca12 (109971251), ca8 (109974730); carbonic anhydrase 2: cahz (109951169), 109962464; carbonic anhydrase 4: ca4a (109960478), 109963515, 109963516, ca4c (109970443), ca4b (109972089).
  Starch <=> alpha-D-Glucose. Starch + H2O <=> D-Glucose + Starch (R01790, EC 3.2.1.3). Catalysed by maltase-glucoamylase: si.
  Starch <=> Dextrin. Starch <=> Dextrin + Maltose (R02112, EC 3.2.1.1). Catalysed by alpha-amylase: 109955365.
  Maltodextrin <=> Maltose. Maltodextrin + H2O <=> Maltose (R11262, EC 3.2.1.1). Catalysed by alpha-amylase: 109955365.
  Maltose <=> D-Glucose. Maltose + H2O <=> 2 D-Glucose (R00028, EC 3.2.1.20). Catalysed by maltase-glucoamylase: si; lysosomal alpha-glucosidase: gaa2, gaa; neutral alpha-glucosidase C: ganc.
  S-Adenosyl-L-homocysteine <=> S-Adenosyl-L-methionine. S-Adenosyl-L-methionine + Glycine <=> S-Adenosyl-L-homocysteine + Sarcosine (R00367, EC 2.1.1.20). Catalysed by glycine N-methyltransferase: gnmt (109973687).
  6-Pyruvoyltetrahydropterin <=> 6-Lactoyl-5,6,7,8-tetrahydropterin. 6-Lactoyl-5,6,7,8-tetrahydropterin + NADP+ <=> 6-Pyruvoyltetrahydropterin + NADPH + H+ (R04285, EC 1.1.1.184, 1.1.1.21). Catalysed by aldehyde reductase: akr1b1.2; carbonyl reductase 1: cbr1 (109963832).
  6-Lactoyl-5,6,7,8-tetrahydropterin <=> Tetrahydrobiopterin. Tetrahydrobiopterin + NADP+ <=> 6-Lactoyl-5,6,7,8-tetrahydropterin + NADPH + H+ (R01813, EC 1.1.1.153). Catalysed by sepiapterin reductase: spra.
  Tetrahydrobiopterin <=> Dihydrobiopterin. Dihydrobiopterin + NADH + H+ <=> Tetrahydrobiopterin + NAD+ (R01793, EC 1.5.1.34). Catalysed by dihydropteridine reductase: qdpra (109958067).
  7,8-Dihydrobiopterin <=> Sepiapterin. 7,8-Dihydrobiopterin + NADP+ <=> Sepiapterin + NADPH + H+ (R02975, EC 1.1.1.153, 1.1.1.184). Catalysed by sepiapterin reductase: spra; carbonyl reductase 1: cbr1.
  Tetrahydrobiopterin <=> Dihydrobiopterin. Dihydrobiopterin + NADPH + H+ <=> Tetrahydrobiopterin + NADP+ (R01794, EC 1.5.1.34). Catalysed by dihydropteridine reductase: qdpra.
  Tetrahydrobiopterin <=> 4a-Hydroxytetrahydrobiopterin. L-Phenylalanine + Tetrahydrobiopterin + Oxygen <=> L-Tyrosine + 4a-Hydroxytetrahydrobiopterin (R07211, EC 1.14.16.1). Catalysed by phenylalanine-4-hydroxylase: pah.
  4a-Hydroxytetrahydrobiopterin <=> Dihydrobiopterin. 4a-Hydroxytetrahydrobiopterin <=> Dihydrobiopterin + H2O (R04734, EC 4.2.1.96). Catalysed by 4a-hydroxytetrahydrobiopterin dehydratase: pcbd1 (109958458), pcbd2 (109966821).
  Tetrahydrobiopterin <=> 4a-Hydroxytetrahydrobiopterin. L-Tyrosine + Tetrahydrobiopterin + Oxygen <=> 3,4-Dihydroxy-L-phenylalanine + 4a-Hydroxytetrahydrobiopterin (R07212, EC 1.14.16.2). Catalysed by tyrosine 3-monooxygenase: th2, th.
  Tetrahydrobiopterin <=> 4a-Hydroxytetrahydrobiopterin. L-Tryptophan + Tetrahydrobiopterin + Oxygen <=> 5-Hydroxy-L-tryptophan + 4a-Hydroxytetrahydrobiopterin (R07213, EC 1.14.16.4). Catalysed by tryptophan 5-monooxygenase: tph1a, tph2.
  Tetrahydrobiopterin <=> 6-(1'-Hydroxy-2'-oxopropyl)-tetrahydropterin. Tetrahydrobiopterin + NADP+ <=> 6-(1'-Hydroxy-2'-oxopropyl)-tetrahydropterin + NADPH + H+ (R11764, EC 1.1.1.21). Catalysed by aldehyde reductase: akr1b1.2.
  6-(1'-Hydroxy-2'-oxopropyl)-tetrahydropterin <=> 6-Pyruvoyltetrahydropterin. 6-(1'-Hydroxy-2'-oxopropyl)-tetrahydropterin + NADP+ <=> 6-Pyruvoyltetrahydropterin + NADPH + H+ (R11763, EC 1.1.1.153). Catalysed by sepiapterin reductase: spra.
  Naringenin <=> Naringenin 7-O-beta-D-glucoside. Naringenin 7-O-beta-D-glucoside + H2O <=> Naringenin + beta-D-Glucose (R13081, EC 3.2.1.21). Catalysed by beta-glucosidase: gba3.
  N-Acetylneuraminate <=> N-Acetyl-D-mannosamine. N-Acetylneuraminate <=> N-Acetyl-D-mannosamine + Pyruvate (R01811, EC 4.1.3.3). Catalysed by N-acetylneuraminate lyase: npl (109973049).
  Tyramine <=> 4-Hydroxyphenylacetaldehyde. Tyramine + H2O + Oxygen <=> 4-Hydroxyphenylacetaldehyde + Ammonia + Hydrogen peroxide (R02382, EC 1.4.3.21, 1.4.3.4). Catalysed by monoamine oxidase: 109960730, 109973931; primary-amine oxidase: aoc2.
  Very-long-chain acyl-CoA <=> Very-long-chain trans-2,3-dehydroacyl-CoA. Very-long-chain acyl-CoA + NADP+ <=> Very-long-chain trans-2,3-dehydroacyl-CoA + NADPH + H+ (R10828, EC 1.3.1.93). Catalysed by very-long-chain enoyl-CoA reductase: tecrb (109952401), tecra (109966006).
  1,3-Diaminopropane <=> 3-Aminopropanal. 1,3-Diaminopropane + Oxygen + H2O <=> 3-Aminopropanal + Ammonia + Hydrogen peroxide (R03139, EC 1.4.3.21). Catalysed by primary-amine oxidase: aoc2.
  (S)-4-Hydroxymandelonitrile <=> Dhurrin. Dhurrin + H2O <=> (S)-4-Hydroxymandelonitrile + beta-D-Glucose (R10035, EC 3.2.1.21). Catalysed by beta-glucosidase: gba3.
  Sphinganine <=> Sphinganine 1-phosphate. ATP + Sphinganine <=> ADP + Sphinganine 1-phosphate (R02976, EC 2.7.1.91). Catalysed by sphingosine kinase: 109958866, sphk1, sphk2.
  Sphinganine 1-phosphate <=> Ethanolamine phosphate. Sphinganine 1-phosphate <=> Ethanolamine phosphate + Hexadecanal (R02464, EC 4.1.2.27). Catalysed by sphinganine-1-phosphate aldolase: 109953937, 109958455.
  Ethanolamine phosphate <=> Acetaldehyde. Ethanolamine phosphate + H2O <=> Acetaldehyde + Ammonia + Orthophosphate (R00748, EC 4.2.3.2). Catalysed by ethanolamine-phosphate phospho-lyase: etnppl (109974270).
  Sphinganine <=> Dihydroceramide. Dihydroceramide + H2O <=> Fatty acid + Sphinganine (R06518, EC 3.5.1.23). Catalysed by dihydroceramidase: acer3 (109972880); acid ceramidase: asah1b; neutral ceramidase: asah2.
  Sphinganine <=> Sphinganine 1-phosphate. Sphinganine 1-phosphate + H2O <=> Sphinganine + Orthophosphate (R06520, EC 3.1.3.4). Catalysed by phospholipid phosphatase: plpp2a, 109952405, 109956646, plpp3, plpp2b, ppap2d, 109970664, plpp1a; sphingosine-1-phosphate phosphatase 1: 109954458, 109966615; sphingosine-1-phosphate phosphotase 2: sgpp2 (109951303).
  Phytosphingosine <=> Phytoceramide. Phytoceramide + H2O <=> Fatty acid + Phytosphingosine (R06528, EC 3.5.1.23). Catalysed by acid ceramidase: asah1b; neutral ceramidase: asah2.
  N-Acylsphingosine <=> Ceramide 1-phosphate. ATP + N-Acylsphingosine <=> ADP + Ceramide 1-phosphate (R01495, EC 2.7.1.138). Catalysed by ceramide kinase: 109956432, cerk (109960999), 109969808.
  N-Acylsphingosine <=> Sphingosine. Acyl-CoA + Sphingosine <=> CoA + N-Acylsphingosine (R01496, EC 2.3.1.291, 2.3.1.297, 2.3.1.298, 2.3.1.299). Catalysed by sphingoid base N-stearoyltransferase: cers1; sphingoid base N-palmitoyltransferase: cers6, cers5, 109964621; very-long-chain ceramide synthase: cers2a, 109967486, 109969356, cers2b; very-long-chain ceramide synthase / ultra-long-chain ceramide synthase: 109951998, cers3b.
  Sphingosine <=> Psychosine. UDP-alpha-D-galactose + Sphingosine <=> UDP + Psychosine (R01928, EC 2.4.1.47). Catalysed by ceramide galactosyltransferase: ugt8.
  Sphingosine <=> Sphingosine 1-phosphate. Sphingosine 1-phosphate + H2O <=> Sphingosine + Orthophosphate (R06521, EC 3.1.3.4). Catalysed by phospholipid phosphatase: plpp2a, 109952405, 109956646, plpp3, plpp2b, ppap2d, 109970664, plpp1a; sphingosine-1-phosphate phosphatase 1: 109954458, 109966615; sphingosine-1-phosphate phosphotase 2: sgpp2.
  Sphingosine <=> Psychosine. Psychosine + H2O <=> D-Galactose + Sphingosine (R13179, EC 3.2.1.46). Catalysed by galactosylceramidase: galcb (109959716).
  N-Acylsphingosine <=> Glucosylceramide. Glucosylceramide + H2O <=> D-Glucose + N-Acylsphingosine (R01498, EC 3.2.1.45). Catalysed by glucosylceramidase: gba1 (109964113); non-lysosomal glucosylceramidase: gba2 (109971425).
  N-Acylsphingosine <=> Sphingomyelin. Sphingomyelin + H2O <=> N-Acylsphingosine + Choline phosphate (R02541, EC 3.1.4.12). Catalysed by sphingomyelin phosphodiesterase: smpd1 (109959320); sphingomyelin phosphodiesterase 2: smpd2b (109975040); sphingomyelin phosphodiesterase 3: smpd3 (109951279), smpd5 (109967256); sphingomyelin phosphodiesterase 4: smpd4 (109966920); ectonucleotide pyrophosphatase/phosphodiesterase family member 7: 109962836, 109970051.
  N-Acylsphingosine <=> Galactosylceramide. Galactosylceramide + H2O <=> D-Galactose + N-Acylsphingosine (R03617, EC 3.2.1.46). Catalysed by galactosylceramidase: galcb.
  Galactosylceramide <=> GM4. Galactosylceramide + N-Acetylneuraminate <=> GM4 + H2O (R04018, EC 3.2.1.18). Catalysed by sialidase-1: neu1 (109958815); sialidase-2/3/4: neu3 (109959417), neu4 (109974347).
  Galactosylceramide <=> Sulfatide. Sulfatide + H2O <=> Galactosylceramide + Sulfate (R04856, EC 3.1.6.8). Catalysed by arylsulfatase A: arsa (109966319).
  N-Acylsphingosine <=> Ceramide 1-phosphate. Ceramide 1-phosphate + H2O <=> N-Acylsphingosine + Orthophosphate (R06522, EC 3.1.3.4). Catalysed by phospholipid phosphatase: plpp2a, 109952405, 109956646, plpp3, plpp2b, ppap2d, 109970664, plpp1a; sphingosine-1-phosphate phosphatase 1: 109954458, 109966615; sphingosine-1-phosphate phosphotase 2: sgpp2.
  N-Acylsphingosine <=> Sphingomyelin. N-Acylsphingosine + Phosphatidylcholine <=> Sphingomyelin + 1,2-Diacyl-sn-glycerol (R08969, EC 2.7.8.27). Catalysed by sphingomyelin synthase / ceramide phosphoethanolamine synthase / phosphatidylethanolamine phospholipase C: sgms2a (109955488), sgms1 (109960328), 109972936.
  S-(Hydroxymethyl)glutathione <=> S-Formylglutathione. S-(Hydroxymethyl)glutathione + NAD+ <=> S-Formylglutathione + NADH + H+ (R06983, EC 1.1.1.284). Catalysed by S-(hydroxymethyl)glutathione dehydrogenase / alcohol dehydrogenase: 109952670, 109953923, 109964300, 109964312, 109964984, 109964985.
  S-Formylglutathione <=> Formate. S-Formylglutathione + H2O <=> Formate + Glutathione (R00527, EC 3.1.2.12). Catalysed by S-formylglutathione hydrolase: esd (109972603).
  (GlcNAc)2 (Man)5 (Asn)1 <=> (GlcNAc)3 (Man)5 (Asn)1. UDP-N-acetyl-D-glucosamine + G00012 <=> UDP + G00013 (R05983, EC 2.4.1.101). Catalysed by alpha-1,3-mannosyl-glycoprotein beta-1,2-N-acetylglucosaminyltransferase: mgat1b (109952031), mgat1a (109974714).
  (GalNAc)2 (GlcA)1 (S)2 <=> DWA-2. G12336 + H2O <=> DWA-2 + N-Acetylgalactosamine 4-sulfate (R07825, EC 3.2.1.35). Catalysed by hyaluronoglucosaminidase: hyal2b, hyal4, hyal6, 109956407, 109956408, hyal2a, hyal1, 109973767.
  Molybdoenzyme molybdenum cofactor <=> Thio-molybdenum cofactor. Molybdoenzyme molybdenum cofactor + L-Cysteine + Reduced acceptor + H+ <=> Thio-molybdenum cofactor + L-Alanine + H2O + Acceptor (R11583, EC 2.8.1.9). Catalysed by molybdenum cofactor sulfurtransferase: 109960038.
  Dopamine <=> 3,4-Dihydroxyphenylacetaldehyde. Dopamine + H2O + Oxygen <=> 3,4-Dihydroxyphenylacetaldehyde + Ammonia + Hydrogen peroxide (R04300, EC 1.4.3.21, 1.4.3.4). Catalysed by monoamine oxidase: 109960730, 109973931; primary-amine oxidase: aoc2.
  Dopamine <=> 3-Methoxytyramine. S-Adenosyl-L-methionine + Dopamine <=> S-Adenosyl-L-homocysteine + 3-Methoxytyramine (R04301, EC 2.1.1.6). Catalysed by catechol O-methyltransferase: comtb (109956281), 109968504, tomt (109971603).
  3-Methoxytyramine <=> 3-Methoxy-4-hydroxyphenylacetaldehyde. 3-Methoxytyramine + H2O + Oxygen <=> 3-Methoxy-4-hydroxyphenylacetaldehyde + Hydrogen peroxide + Ammonia (R04890, EC 1.4.3.4). Catalysed by monoamine oxidase: 109960730, 109973931.
  3-Methoxy-4-hydroxyphenylacetaldehyde <=> Homovanillate. 3-Methoxy-4-hydroxyphenylacetaldehyde + NAD+ + H2O <=> Homovanillate + NADH + H+ (R04888, EC 1.2.1.5). Catalysed by aldehyde dehydrogenase (NAD(P)+): aldh3b4, aldh3b1.
  Homovanillate <=> 3,4-Dihydroxyphenylacetate. S-Adenosyl-L-methionine + 3,4-Dihydroxyphenylacetate <=> S-Adenosyl-L-homocysteine + Homovanillate (R03304, EC 2.1.1.6). Catalysed by catechol O-methyltransferase: comtb, 109968504, tomt.
  3-Methoxy-4-hydroxyphenylacetaldehyde <=> Homovanillate. 3-Methoxy-4-hydroxyphenylacetaldehyde + NADP+ + H2O <=> Homovanillate + NADPH + H+ (R04889, EC 1.2.1.5). Catalysed by aldehyde dehydrogenase (NAD(P)+): aldh3b4, aldh3b1.
  gamma-L-Glutamyl-L-cysteine <=> 5-Oxoproline + L-Cysteine (R02743, EC 4.3.2.9). Catalysed by gamma-glutamylcyclotransferase: ggcta (109963956).
  5-Oxoproline <=> L-Glutamate. ATP + 5-Oxoproline + 2 H2O <=> ADP + Orthophosphate + L-Glutamate (R00251, EC 3.5.2.9). Catalysed by 5-oxoprolinase (ATP-hydrolysing): oplah (109965522).
  Propanoate <=> Propanoyl-CoA. ATP + Propanoate + CoA <=> AMP + Diphosphate + Propanoyl-CoA (R00925, EC 6.2.1.1, 6.2.1.17). Catalysed by acetyl-CoA synthetase: acss2l, acss2, acss1; propionyl-CoA synthetase: acss3 (109967839).
  D-Tagatose 6-phosphate <=> D-Tagatose 1,6-bisphosphate. D-Tagatose 6-phosphate + ATP <=> D-Tagatose 1,6-bisphosphate + ADP (R03236, EC 2.7.1.11). Catalysed by 6-phosphofructokinase 1: pfkmb, pfkla, pfkpa, pfkpb, 109971225.
  D-Tagatose 6-phosphate <=> D-Tagatose 1,6-bisphosphate. CTP + D-Tagatose 6-phosphate <=> CDP + D-Tagatose 1,6-bisphosphate (R03237, EC 2.7.1.11). Catalysed by 6-phosphofructokinase 1: pfkmb, pfkla, pfkpa, pfkpb, 109971225.
  D-Tagatose 6-phosphate <=> D-Tagatose 1,6-bisphosphate. UTP + D-Tagatose 6-phosphate <=> UDP + D-Tagatose 1,6-bisphosphate (R03238, EC 2.7.1.11). Catalysed by 6-phosphofructokinase 1: pfkmb, pfkla, pfkpa, pfkpb, 109971225.
  D-Tagatose 6-phosphate <=> D-Tagatose 1,6-bisphosphate. ITP + D-Tagatose 6-phosphate <=> IDP + D-Tagatose 1,6-bisphosphate (R03239, EC 2.7.1.11). Catalysed by 6-phosphofructokinase 1: pfkmb, pfkla, pfkpa, pfkpb, 109971225.
  D-myo-Inositol 1,4,5-trisphosphate <=> 1D-myo-Inositol 1,4-bisphosphate. D-myo-Inositol 1,4,5-trisphosphate + H2O <=> 1D-myo-Inositol 1,4-bisphosphate + Orthophosphate (R03394, EC 3.1.3.56). Catalysed by inositol polyphosphate 5-phosphatase INPP5A: inpp5l, inpp5a; inositol polyphosphate 5-phosphatase INPP5J/K: inpp5ka, inpp5kb, inpp5jb, inpp5ja.
  1D-myo-Inositol 1,4-bisphosphate <=> myo-Inositol 4-phosphate. 1D-myo-Inositol 1,4-bisphosphate + H2O <=> myo-Inositol 4-phosphate + Orthophosphate (R03393, EC 3.1.3.57). Catalysed by inositol polyphosphate 1-phosphatase: inpp1.
  myo-Inositol 4-phosphate <=> myo-Inositol. myo-Inositol 4-phosphate + H2O <=> myo-Inositol + Orthophosphate (R01186, EC 3.1.3.25). Catalysed by myo-inositol-1(or 4)-monophosphatase: 109965883, 109970117.
  D-myo-Inositol 1,4,5-trisphosphate <=> 1D-myo-Inositol 1,3,4,5-tetrakisphosphate. 1D-myo-Inositol 1,3,4,5-tetrakisphosphate + H2O <=> D-myo-Inositol 1,4,5-trisphosphate + Orthophosphate (R03434, EC 3.1.3.62). Catalysed by multiple inositol-polyphosphate phosphatase / 2,3-bisphosphoglycerate 3-phosphatase: 109962120, minpp1b.
  1D-myo-Inositol 1,3,4,5-tetrakisphosphate <=> 1D-myo-Inositol 1,3,4-trisphosphate. ATP + 1D-myo-Inositol 1,3,4-trisphosphate <=> ADP + 1D-myo-Inositol 1,3,4,5-tetrakisphosphate (R03428, EC 2.7.1.159). Catalysed by inositol-1,3,4-trisphosphate 5/6-kinase / inositol-tetrakisphosphate 1-kinase: itpk1b.
  D-myo-Inositol 1,4,5-trisphosphate <=> 1D-myo-Inositol 1,4,5,6-tetrakisphosphate. ATP + D-myo-Inositol 1,4,5-trisphosphate <=> ADP + 1D-myo-Inositol 1,4,5,6-tetrakisphosphate (R05800, EC 2.7.1.151). Catalysed by inositol-polyphosphate multikinase: ipmkb.
  1D-myo-Inositol 1,4,5,6-tetrakisphosphate <=> 1D-myo-Inositol 1,3,4,5,6-pentakisphosphate. ATP + 1D-myo-Inositol 1,4,5,6-tetrakisphosphate <=> ADP + 1D-myo-Inositol 1,3,4,5,6-pentakisphosphate (R05801, EC 2.7.1.151). Catalysed by inositol-polyphosphate multikinase: ipmkb.
  Putrescine <=> 4-Aminobutyraldehyde. Putrescine + Oxygen + H2O <=> 4-Aminobutyraldehyde + Ammonia + Hydrogen peroxide (R01151, EC 1.4.3.22). Catalysed by diamine oxidase: aoc1.
  4-Aminobutyraldehyde <=> 4-Aminobutanoate. 4-Aminobutyraldehyde + NADP+ + H2O <=> 4-Aminobutanoate + NADPH + H+ (R01986, EC 1.2.1.3). Catalysed by aldehyde dehydrogenase (NAD+): aldh16a1, 109957383, aldh3a2b, aldh2; aldehyde dehydrogenase family 7 member A1: aldh7a1.
  4-Aminobutyraldehyde <=> 4-Aminobutanoate. 4-Aminobutyraldehyde + NAD+ + H2O <=> 4-Aminobutanoate + NADH + H+ (R02549, EC 1.2.1.3). Catalysed by aldehyde dehydrogenase (NAD+): aldh16a1, 109957383, aldh3a2b, aldh2; aldehyde dehydrogenase family 7 member A1: aldh7a1.
  N-Methylputrescine <=> 1-Methylpyrrolinium. N-Methylputrescine + Oxygen + H+ <=> 1-Methylpyrrolinium + Hydrogen peroxide + Ammonia (R04027, EC 1.4.3.21). Catalysed by primary-amine oxidase: aoc2.
  Putrescine <=> N-Acetylputrescine. Acetyl-CoA + Putrescine <=> CoA + N-Acetylputrescine (R01154, EC 2.3.1.57). Catalysed by diamine N-acetyltransferase: 109951085, 109959508, 109959545, 109966520.
  Spermidine <=> Spermine. S-Adenosylmethioninamine + Spermidine <=> 5'-Methylthioadenosine + Spermine (R02869, EC 2.5.1.22). Catalysed by spermine synthase: sms (109959604).
  5-Hydroxy-L-tryptophan <=> 5-Hydroxy-N-formylkynurenine. 5-Hydroxy-L-tryptophan + Oxygen <=> 5-Hydroxy-N-formylkynurenine (R02702, EC 1.13.11.52). Catalysed by indoleamine 2,3-dioxygenase: ido1, 109960434.
  5-Hydroxy-N-formylkynurenine <=> 5-Hydroxykynurenine. 5-Hydroxy-N-formylkynurenine + H2O <=> 5-Hydroxykynurenine + Formate (R04911, EC 3.5.1.9). Catalysed by arylformamidase: afmid.
  L-Noradrenaline <=> 3,4-Dihydroxymandelaldehyde. L-Noradrenaline + H2O + Oxygen <=> 3,4-Dihydroxymandelaldehyde + Ammonia + Hydrogen peroxide (R02532, EC 1.4.3.4). Catalysed by monoamine oxidase: 109960730, 109973931.
  3,4-Dihydroxymandelaldehyde <=> L-Adrenaline. L-Adrenaline + H2O + Oxygen <=> 3,4-Dihydroxymandelaldehyde + Methylamine + Hydrogen peroxide (R02919, EC 1.4.3.4). Catalysed by monoamine oxidase: 109960730, 109973931.
  L-Adrenaline <=> L-Metanephrine. S-Adenosyl-L-methionine + L-Adrenaline <=> S-Adenosyl-L-homocysteine + L-Metanephrine (R02920, EC 2.1.1.6). Catalysed by catechol O-methyltransferase: comtb, 109968504, tomt.
  L-Metanephrine <=> 3-Methoxy-4-hydroxyphenylglycolaldehyde. L-Metanephrine + H2O + Oxygen <=> 3-Methoxy-4-hydroxyphenylglycolaldehyde + Hydrogen peroxide + Methylamine (R04894, EC 1.4.3.4). Catalysed by monoamine oxidase: 109960730, 109973931.
  3-Methoxy-4-hydroxyphenylglycolaldehyde <=> 3-Methoxy-4-hydroxymandelate. 3-Methoxy-4-hydroxyphenylglycolaldehyde + NAD+ + H2O <=> 3-Methoxy-4-hydroxymandelate + NADH + H+ (R04891, EC 1.2.1.5). Catalysed by aldehyde dehydrogenase (NAD(P)+): aldh3b4, aldh3b1.
  3-Methoxy-4-hydroxyphenylglycolaldehyde <=> 3-Methoxy-4-hydroxymandelate. 3-Methoxy-4-hydroxyphenylglycolaldehyde + NADP+ + H2O <=> 3-Methoxy-4-hydroxymandelate + NADPH + H+ (R04892, EC 1.2.1.5). Catalysed by aldehyde dehydrogenase (NAD(P)+): aldh3b4, aldh3b1.
  3,4-Dihydroxymandelaldehyde <=> 3,4-Dihydroxyphenylethyleneglycol. 3,4-Dihydroxyphenylethyleneglycol + NAD+ <=> 3,4-Dihydroxymandelaldehyde + NADH + H+ (R04880, EC 1.1.1.1). Catalysed by S-(hydroxymethyl)glutathione dehydrogenase / alcohol dehydrogenase: 109952670, 109953923, 109964300, 109964312, 109964984, 109964985.
  3,4-Dihydroxyphenylethyleneglycol <=> 3-Methoxy-4-hydroxyphenylethyleneglycol. S-Adenosyl-L-methionine + 3,4-Dihydroxyphenylethyleneglycol <=> S-Adenosyl-L-homocysteine + 3-Methoxy-4-hydroxyphenylethyleneglycol (R04881, EC 2.1.1.6). Catalysed by catechol O-methyltransferase: comtb, 109968504, tomt.
  3,4-Dihydroxymandelaldehyde <=> 3,4-Dihydroxymandelate. 3,4-Dihydroxymandelaldehyde + NAD+ + H2O <=> 3,4-Dihydroxymandelate + NADH + H+ (R04882, EC 1.2.1.5). Catalysed by aldehyde dehydrogenase (NAD(P)+): aldh3b4, aldh3b1.
  3,4-Dihydroxymandelate <=> 3-Methoxy-4-hydroxymandelate. S-Adenosyl-L-methionine + 3,4-Dihydroxymandelate <=> S-Adenosyl-L-homocysteine + 3-Methoxy-4-hydroxymandelate (R04887, EC 2.1.1.6). Catalysed by catechol O-methyltransferase: comtb, 109968504, tomt.
  3,4-Dihydroxymandelaldehyde <=> 3,4-Dihydroxymandelate. 3,4-Dihydroxymandelaldehyde + NADP+ + H2O <=> 3,4-Dihydroxymandelate + NADPH + H+ (R04883, EC 1.2.1.5). Catalysed by aldehyde dehydrogenase (NAD(P)+): aldh3b4, aldh3b1.
  L-Noradrenaline <=> L-Normetanephrine. S-Adenosyl-L-methionine + L-Noradrenaline <=> S-Adenosyl-L-homocysteine + L-Normetanephrine (R02534, EC 2.1.1.6). Catalysed by catechol O-methyltransferase: comtb, 109968504, tomt.
  L-Normetanephrine <=> 3-Methoxy-4-hydroxyphenylglycolaldehyde. L-Normetanephrine + H2O + Oxygen <=> 3-Methoxy-4-hydroxyphenylglycolaldehyde + Ammonia + Hydrogen peroxide (R04893, EC 1.4.3.4). Catalysed by monoamine oxidase: 109960730, 109973931.
  L-Glutamate 5-semialdehyde <=> L-Glutamate. L-Glutamate 5-semialdehyde + NAD+ + H2O <=> L-Glutamate + NADH + H+ (R00245, EC 1.2.1.88). Catalysed by 1-pyrroline-5-carboxylate dehydrogenase: aldh4a1.
  3'-Phosphoadenylyl sulfate <=> Adenylyl sulfate. 3'-Phosphoadenylyl sulfate + H2O <=> Adenylyl sulfate + Orthophosphate (R00508, EC 3.1.3.7). Catalysed by 3'(2'), 5'-bisphosphate nucleotidase: bpnt1 (109962347); Golgi-resident PAP phosphatase: 109963703, 109967651.
  D-Galactose <=> Galactitol. D-Galactose + NADH + H+ <=> Galactitol + NAD+ (R01093, EC 1.1.1.21). Catalysed by aldehyde reductase: akr1b1.2.
  D-Galactose <=> Galactitol. D-Galactose + NADPH + H+ <=> Galactitol + NADP+ (R01095, EC 1.1.1.21). Catalysed by aldehyde reductase: akr1b1.2.
  UDP-alpha-D-galactose <=> Lactose. UDP-alpha-D-galactose + D-Glucose <=> UDP + Lactose (R00503, EC 2.4.1.22). Catalysed by beta-1,4-galactosyltransferase 1: 109963721; beta-1,4-galactosyltransferase 2: b4galt2.
  Lactose <=> alpha-D-Glucose + D-Galactose. Lactose + H2O <=> alpha-D-Glucose + D-Galactose (R01678, EC 3.2.1.108, 3.2.1.23). Catalysed by lactase-phlorizin hydrolase: lct (109966332); beta-galactosidase: glb1.
  Raffinose <=> Sucrose. Raffinose + H2O <=> D-Galactose + Sucrose (R01103, EC 3.2.1.22). Catalysed by alpha-galactosidase: gla (109956086).
  Melibiose <=> D-Glucose. Melibiose + H2O <=> D-Galactose + D-Glucose (R01101, EC 3.2.1.22). Catalysed by alpha-galactosidase: gla.
  D-Gal alpha 1->6D-Gal alpha 1->6D-Glucose <=> D-Galactose. D-Gal alpha 1->6D-Gal alpha 1->6D-Glucose + H2O <=> D-Galactose + Melibiose (R05549, EC 3.2.1.22). Catalysed by alpha-galactosidase: gla.
  Raffinose <=> Stachyose. Stachyose + H2O <=> Raffinose + D-Galactose (R03634, EC 3.2.1.22). Catalysed by alpha-galactosidase: gla.
  1-Alkyl-2-acylglycerol <=> 1-Alkyl-2-acylglycerophosphoethanolamine. CDP-ethanolamine + 1-Alkyl-2-acylglycerol <=> CMP + 1-Alkyl-2-acylglycerophosphoethanolamine (R06364, EC 2.7.8.1). Catalysed by ethanolaminephosphotransferase: selenoi; choline/ethanolamine phosphotransferase: cept1b.
  sn-Glycerol 3-phosphate <=> Glycerone phosphate. sn-Glycerol 3-phosphate + NAD+ <=> Glycerone phosphate + NADH + H+ (R00842, EC 1.1.1.8). Catalysed by glycerol-3-phosphate dehydrogenase (NAD+): 109960481, 109966126, gpd1b (109969143).
  sn-Glycerol 3-phosphate <=> Glycerol. ATP + Glycerol <=> ADP + sn-Glycerol 3-phosphate (R00847, EC 2.7.1.30). Catalysed by glycerol kinase: 109963771, gk (109971960).
  sn-Glycerol 3-phosphate <=> Glycerone phosphate. sn-Glycerol 3-phosphate + FAD <=> Glycerone phosphate + FADH2 (R00848, EC 1.1.5.3). Catalysed by glycerol-3-phosphate dehydrogenase: gpd2 (109960524).
  Acylglycerone phosphate <=> O-Alkylglycerone phosphate. Acylglycerone phosphate + Long-chain alcohol <=> O-Alkylglycerone phosphate + Long-chain acid anion (R04311, EC 2.5.1.26). Catalysed by alkyldihydroxyacetonephosphate synthase: agps (109958065).
  1-Alkyl-2-acetyl-sn-glycerol <=> 2-Acetyl-1-alkyl-sn-glycero-3-phosphocholine. CDP-choline + 1-Alkyl-2-acetyl-sn-glycerol <=> CMP + 2-Acetyl-1-alkyl-sn-glycero-3-phosphocholine (R04321, EC 2.7.8.2). Catalysed by diacylglycerol cholinephosphotransferase: chpt1; choline/ethanolamine phosphotransferase: cept1b.
  2-Acetyl-1-alkyl-sn-glycero-3-phosphocholine <=> 1-Organyl-2-lyso-sn-glycero-3-phosphocholine. Acetyl-CoA + 1-Organyl-2-lyso-sn-glycero-3-phosphocholine <=> CoA + 2-Acetyl-1-alkyl-sn-glycero-3-phosphocholine (R03437, EC 2.3.1.67). Catalysed by lysophosphatidylcholine acyltransferase / lyso-PAF acetyltransferase: lpcat2 (109955890), 109958224; lysophospholipid acyltransferase: lpcat4 (109952022).
  1-Organyl-2-lyso-sn-glycero-3-phosphocholine <=> 1-Radyl-2-acyl-sn-glycero-3-phosphocholine. Acyl-CoA + 1-Organyl-2-lyso-sn-glycero-3-phosphocholine <=> CoA + 1-Radyl-2-acyl-sn-glycero-3-phosphocholine (R03438, EC 2.3.1.23). Catalysed by lysophosphatidylcholine acyltransferase / lyso-PAF acetyltransferase: lpcat2, 109958224.
  1-Organyl-2-lyso-sn-glycero-3-phosphocholine <=> 1-Radyl-2-acyl-sn-glycero-3-phosphocholine. 1-Radyl-2-acyl-sn-glycero-3-phosphocholine + H2O <=> 1-Organyl-2-lyso-sn-glycero-3-phosphocholine + Carboxylate (R07387, EC 3.1.1.4). Catalysed by secretory phospholipase A2: pla2g3, 109953898, 109954844, 109954845, 109954895, pla2g12a, 109956811, pla2g12b, 109960795, pla2g10, proca1; phospholipase B1, membrane-associated: 109962371, plb1; cytosolic phospholipase A2: pla2g4ab, 109973708; calcium-independent phospholipase A2: pla2g6; HRAS-like suppressor 3: 109954162, 109962456.

The pathway described above: Metabolic pathways - Monopterus albus (swamp eel)
KEGG pathway malb01100
